Citrate cycle (TCA cycle) in Haemophilus influenzae biotype aegyptius
Subsystem of 725.21 (emmamglass/Bacterial_Pathogens_GENRE_Database), a genome-scale metabolic model of Haemophilus influenzae biotype aegyptius. It holds 7 reactions and 13 genes.
The model file names no subsystems; reactions are grouped by the subsystem or pathway that their identifiers have in BiGG, VMH, KEGG or MetaCyc, so a group may be only a fragment of its pathway.
Identifiers like hif:HIBPF_14740 are KEGG genes, often of other species, which seem to stand in for this genome's matching genes.

reaction | equation | compartment | EC | gene rule | PMID
Complex_II | Succinate + Q <=> QH2 + Fumarate | cytosol | 1.3.5.1 | hif:HIBPF_14740 or hpr:PARA_05120 or hiu:HIB_09680 or lhk:LHK_02418 or hiq:CGSHiGG_07670 or caba:SBC2_75270 or hif:HIBPF_14760 | -
Fumarate Hydratase | L-Malate <=> H2O + Fumarate | cytosol | 4.2.1.2 | hif:HIBPF_07650 | -
Malate Dehydrogenase (Nad) | L-Malate + NAD <=> NADH + Oxaloacetate + H+ | cytosol | 1.1.1.299, 1.1.1.37 | hif:HIBPF_10540 | -
Succinate Thiokinase | ATP + CoA + Succinate <=> ADP + Phosphate + Succinyl-CoA | cytosol | 6.2.1.5 | hif:HIBPF_10680 or hif:HIBPF_10670 | -
2-oxoacid dehydrogenase family protein | Succinyl-CoA + Dihydrolipoamide-E <=> S-Succinyldihydrolipoamide-E + CoA | cytosol | 2.3.1.61 | hif:HIBPF_05800 | -
2-oxoglutarate dehydrogenase E1 component, putative / oxoglutarate decarboxylase, putative / alpha-ketoglutaric dehydrogenase, putative | Enzyme N6-(lipoyl)lysine + 3-Carboxy-1-hydroxypropyl-ThPP <=> S-Succinyldihydrolipoamide-E + TPP | cytosol | 1.2.4.2 | hif:HIBPF_05790 | -
2-Oxoglutarate Dehydrogenase E1 Component, Putative / Oxoglutarate Decarboxylase, Putative / Alpha-Ketoglutaric Dehydrogenase, Putative | 2-Oxoglutarate + TPP + H+ => 3-Carboxy-1-hydroxypropyl-ThPP + CO2 | cytosol | 1.2.4.2 | hif:HIBPF_05790 | -